One subsystem of Ca_iYZ766_16-Jun-2014 (riyeyan/iCac-F1ATPase), a genome-scale metabolic model of Clostridium acetobutylicum ATCC 824: 5 reactions and 5 genes.

reaction | equation | compartment | EC | gene rule | PMID
Menaquinone reductase | Oxidized ferredoxin + Menaquinol-8 <-> Reduced ferredoxin + 2 H+ + Menaquinone-8 | cytoplasm | 1.3.5.1 | CAC1024 | -
Naphthoate Synthase | 2-Succinylbenzoyl-CoA -> CoA + 1,4-Dihydroxy-2-naphthoate | cytoplasm | 4.1.3.36 | CAC2012 or CAC2016 | -
Transferring Alkyl Or Aryl Groups Other Than Methyl Groups | 1,4-Dihydroxy-2-naphthoate + Oxidized ferredoxin + all-trans-Octaprenyl diphosphate -> 2-Demethylmenaquinone 8 + CO2 + Reduced ferredoxin + H+ + Diphosphate | cytoplasm | 2.5.1.- | - | -
Methyltransferases | 2-Demethylmenaquinone 8 + S-Adenosyl-L-methionine -> S-Adenosyl-L-homocysteine + H+ + Menaquinone-8 | cytoplasm | 2.1.1.- | CAP0083 | -
2 Succinylbenzoate hydration | (1R,6R)-6-Hydroxy-2-succinylcyclohexa-2,4-diene-1-carboxylate -> H2O + 2-Succinylbenzoate | cytoplasm | 4.2.1.113 | CAC0192 | -

Genes: CAP0083, CAC1024, CAC2012, CAC2016, CAC0192

Subsystem: Ubiquinone and other terpenoid-quinone biosynthesis